AGORA2 Blautia luti DSM 14534: Peptide metabolism
Organism: Blautia luti DSM 14534
18 reactions and 4 genes.

- L-alanyl-L-aspartate + Water <-> L-alanine + L-aspartate in the cytosol. Hydrolysis of L-alanyl-L-aspartate (EC 3.4.11.23), encoded by (Blautia_luti_DSM_14534.RAST.CDS.1906 or Blautia_luti_DSM_14534.RAST.CDS.485) or Blautia_luti_DSM_14534.RAST.CDS.2242 or Blautia_luti_DSM_14534.RAST.CDS.868.
- L-alanyl-L-glutamine + Water <-> L-alanine + L-glutamine in the cytosol. Hydrolysis of L-alanyl-L-glutamine (EC 3.4.11.23), encoded by (Blautia_luti_DSM_14534.RAST.CDS.1906 or Blautia_luti_DSM_14534.RAST.CDS.485) or Blautia_luti_DSM_14534.RAST.CDS.2242 or Blautia_luti_DSM_14534.RAST.CDS.868.
- L-alanyl-L-glutamate + Water <-> L-alanine + L-glutamate in the cytosol. Hydrolysis of L-alanyl-L-glutamate (EC 3.4.11.23), encoded by (Blautia_luti_DSM_14534.RAST.CDS.485 or Blautia_luti_DSM_14534.RAST.CDS.1906) or Blautia_luti_DSM_14534.RAST.CDS.2242 or Blautia_luti_DSM_14534.RAST.CDS.868.
- L-alanylglycine + Water <-> L-alanine + Glycine in the cytosol. Hydrolysis of L-alanylglycine (EC 3.4.11.23), encoded by (Blautia_luti_DSM_14534.RAST.CDS.485 or Blautia_luti_DSM_14534.RAST.CDS.1906) or Blautia_luti_DSM_14534.RAST.CDS.2242 or Blautia_luti_DSM_14534.RAST.CDS.868.
- L-alanyl-L-histidine + Water <-> L-alanine + L-histidine in the cytosol. Hydrolysis of L-alanyl-L-histidine (EC 3.4.11.23), encoded by (Blautia_luti_DSM_14534.RAST.CDS.485 or Blautia_luti_DSM_14534.RAST.CDS.1906) or Blautia_luti_DSM_14534.RAST.CDS.2242 or Blautia_luti_DSM_14534.RAST.CDS.868.
- L-alanyl-L-leucine + Water <-> L-alanine + L-leucine in the cytosol. Hydrolysis of L-alanyl-L-leucine (EC 3.4.11.23), encoded by (Blautia_luti_DSM_14534.RAST.CDS.1906 or Blautia_luti_DSM_14534.RAST.CDS.485) or Blautia_luti_DSM_14534.RAST.CDS.2242 or Blautia_luti_DSM_14534.RAST.CDS.868.
- L-alanyl-L-threonine + Water <-> L-alanine + L-threonine in the cytosol. Hydrolysis of L-alanyl-L-threonine (EC 3.4.11.23), encoded by (Blautia_luti_DSM_14534.RAST.CDS.485 or Blautia_luti_DSM_14534.RAST.CDS.1906) or Blautia_luti_DSM_14534.RAST.CDS.2242 or Blautia_luti_DSM_14534.RAST.CDS.868.
- Water + L-methionyl-L-alanine <-> L-alanine + L-methionine in the cytosol. Hydrolysis of L-methionyl-L-alanine (EC 3.4.11.23), encoded by (Blautia_luti_DSM_14534.RAST.CDS.485 or Blautia_luti_DSM_14534.RAST.CDS.1906) or Blautia_luti_DSM_14534.RAST.CDS.2242 or Blautia_luti_DSM_14534.RAST.CDS.868.
- Glycyl-L-methionine + Water <-> Glycine + L-methionine in the cytosol. Hydrolysis of Glycyl-L-methionine (EC 3.4.11.23), encoded by (Blautia_luti_DSM_14534.RAST.CDS.485 or Blautia_luti_DSM_14534.RAST.CDS.1906) or Blautia_luti_DSM_14534.RAST.CDS.2242 or Blautia_luti_DSM_14534.RAST.CDS.868.
- Glycyl-L-asparagine + Water <-> L-asparagine + Glycine in the cytosol. Hydrolysis of Glycyl-L-asparagine (EC 3.4.11.23), encoded by (Blautia_luti_DSM_14534.RAST.CDS.485 or Blautia_luti_DSM_14534.RAST.CDS.1906) or Blautia_luti_DSM_14534.RAST.CDS.2242 or Blautia_luti_DSM_14534.RAST.CDS.868.
- Glycyl-L-aspartate + Water <-> L-aspartate + Glycine in the cytosol. Hydrolysis of Glycyl-L-aspartate (EC 3.4.11.23), encoded by (Blautia_luti_DSM_14534.RAST.CDS.1906 or Blautia_luti_DSM_14534.RAST.CDS.485) or Blautia_luti_DSM_14534.RAST.CDS.2242 or Blautia_luti_DSM_14534.RAST.CDS.868.
- Glycyl-L-glutamine + Water <-> L-glutamine + Glycine in the cytosol. Hydrolysis of Glycyl-L-glutamine (EC 3.4.11.23), encoded by (Blautia_luti_DSM_14534.RAST.CDS.1906 or Blautia_luti_DSM_14534.RAST.CDS.485) or Blautia_luti_DSM_14534.RAST.CDS.2242 or Blautia_luti_DSM_14534.RAST.CDS.868.
- Glycyl-L-glutamate + Water <-> L-glutamate + Glycine in the cytosol. Hydrolysis of Glycyl-L-glutamate (EC 3.4.11.23), encoded by (Blautia_luti_DSM_14534.RAST.CDS.1906 or Blautia_luti_DSM_14534.RAST.CDS.485) or Blautia_luti_DSM_14534.RAST.CDS.2242 or Blautia_luti_DSM_14534.RAST.CDS.868.
- Glycylleucine + Water <-> Glycine + L-leucine in the cytosol. Hydrolysis of Glycylleucine (EC 3.4.11.2), encoded by (Blautia_luti_DSM_14534.RAST.CDS.485 or Blautia_luti_DSM_14534.RAST.CDS.1906) or Blautia_luti_DSM_14534.RAST.CDS.2242 or Blautia_luti_DSM_14534.RAST.CDS.868.
- Glycylphenylalanine + Water <-> Glycine + L-phenylalanine in the cytosol. Hydrolysis of Glycylphenylalanine (EC 3.4.11.2), encoded by (Blautia_luti_DSM_14534.RAST.CDS.1906 or Blautia_luti_DSM_14534.RAST.CDS.485) or Blautia_luti_DSM_14534.RAST.CDS.2242 or Blautia_luti_DSM_14534.RAST.CDS.868.
- Glycylproline + Water <-> Glycine + L-proline in the cytosol. Hydrolysis of Prolylglycine (EC 3.4.13.18), encoded by (Blautia_luti_DSM_14534.RAST.CDS.485 or Blautia_luti_DSM_14534.RAST.CDS.1906) or Blautia_luti_DSM_14534.RAST.CDS.2242 or Blautia_luti_DSM_14534.RAST.CDS.868.
- Glycyl-L-tyrosine + Water <-> Glycine + L-tyrosine in the cytosol. Hydrolysis of Glycyl-L-tyrosine (EC 3.4.11.23), encoded by (Blautia_luti_DSM_14534.RAST.CDS.485 or Blautia_luti_DSM_14534.RAST.CDS.1906) or Blautia_luti_DSM_14534.RAST.CDS.2242 or Blautia_luti_DSM_14534.RAST.CDS.868.
- Gly-Cys + Water -> L-cysteine + Glycine in the cytosol. Gly-Cys aminopeptidase, encoded by (Blautia_luti_DSM_14534.RAST.CDS.1906 or Blautia_luti_DSM_14534.RAST.CDS.485) or Blautia_luti_DSM_14534.RAST.CDS.2242 or Blautia_luti_DSM_14534.RAST.CDS.868.

Genes: Blautia_luti_DSM_14534.RAST.CDS.1906, Blautia_luti_DSM_14534.RAST.CDS.485, Blautia_luti_DSM_14534.RAST.CDS.2242, Blautia_luti_DSM_14534.RAST.CDS.868